UTP and CTP de novo biosynthesis in an organism or community that the file does not name
Subsystem of AOryzifermentans (Anna-cell/mimeco), a genome-scale metabolic model of an organism or community that the file does not name. It holds 17 reactions and 3 genes.

- ATP + 2'-Deoxy-5-hydroxymethylcytidine-5'-diphosphate <-> ADP + 2'-Deoxy-5-hydroxymethylcytidine-5'-triphosphate in the cytosol. ATP:2'-deoxy-5-hydroxymethylcytidine-5'-diphosphate phosphotransferase (EC 2.7.4.6), encoded by WP_026019373.1.
- ATP + UDP <-> ADP + UTP in the cytosol. ATP:UDP phosphotransferase (EC 2.7.4.6), encoded by WP_026019373.1.
- NH3 + ATP + UTP -> Phosphate + 2 H+ + ADP + CTP in the cytosol. UTP:ammonia ligase(ADP-forming) (EC 6.3.4.2), encoded by WP_003625521.1.
- ATP + CDP <-> ADP + CTP in the cytosol. ATP:CDP phosphotransferase (EC 2.7.4.6), encoded by WP_026019373.1.
- H2O + ATP + L-Glutamine + UTP -> Phosphate + 2 H+ + ADP + L-Glutamate + CTP in the cytosol. UTP:L-glutamine amido-ligase (ADP-forming) (EC 6.3.4.2), encoded by WP_003625521.1.
- H+ + ATP + UMP <-> ADP + UDP in the cytosol. ATP:UMP phosphotransferase (EC 2.7.4.22, 2.7.4.14, 2.7.4.5), encoded by WP_035354124.1.
- ATP + GDP <-> ADP + GTP in the cytosol. ATP:GDP phosphotransferase (EC 2.7.4.6), encoded by WP_026019373.1.
- ATP + NDP <-> ADP + NTP in the cytosol. ATP:nucleoside-diphosphate phosphotransferase (EC 2.7.4.6), encoded by WP_026019373.1.
- H+ + ATP + CMP -> ADP + CDP in the cytosol. ATP:CMP phosphotransferase (EC 2.7.4.22, 2.7.4.14, 2.7.4.5), encoded by WP_035354124.1.
- ATP + IDP <-> ADP + ITP in the cytosol. ATP:IDP phosphotransferase (EC 2.7.4.6), encoded by WP_026019373.1.
- ATP + dADP <-> ADP + dATP in the cytosol. ATP:dADP phosphotransferase (EC 2.7.4.6), encoded by WP_026019373.1.
- H+ + ATP + dCMP <-> ADP + dCDP in the cytosol. ATP:dCMP phosphotransferase (EC 2.7.4.22, 2.7.4.14, 2.7.4.5), encoded by WP_035354124.1.
- ATP + dCDP <-> ADP + dCTP in the cytosol. ATP:dCDP phosphotransferase (EC 2.7.4.6), encoded by WP_026019373.1.
- ATP + dGDP <-> ADP + dGTP in the cytosol. ATP:dGDP phosphotransferase (EC 2.7.4.6), encoded by WP_026019373.1.
- ATP + dTDP <-> ADP + TTP in the cytosol. ATP:dTDP phosphotransferase (EC 2.7.4.6), encoded by WP_026019373.1.
- ATP + dUDP <-> ADP + dUTP in the cytosol. ATP:dUDP phosphotransferase (EC 2.7.4.6), encoded by WP_026019373.1.
- ATP + dIDP <-> ADP + dITP in the cytosol. ATP:dIDP phosphotransferase (EC 2.7.4.6), encoded by WP_026019373.1.